A KEGG organism pathway
Organism: Leclercia sp. W17 (Prokaryotes > Bacteria > Enterobacteria > Leclercia)
Projected from a reference pathway through KEGG orthologs, so not all of it need apply to this organism.

[Reaction sequence 1]
1. 3,4-Dihydroxyphenylacetate => 2-Hydroxy-5-carboxymethylmuconate semialdehyde. 3,4-Dihydroxyphenylacetate + Oxygen <=> 2-Hydroxy-5-carboxymethylmuconate semialdehyde (R03303, EC 1.13.11.15). Catalysed by 3,4-dihydroxyphenylacetate 2,3-dioxygenase: hpaD (DVA44_20820).
2. 2-Hydroxy-5-carboxymethylmuconate semialdehyde => 5-Carboxymethyl-2-hydroxymuconate. 2-Hydroxy-5-carboxymethylmuconate semialdehyde + NAD+ + H2O <=> 5-Carboxymethyl-2-hydroxymuconate + NADH + H+ (R04418, EC 1.2.1.60). Catalysed by 5-carboxymethyl-2-hydroxymuconic-semialdehyde dehydrogenase: hpaE (DVA44_20815).
3. 5-Carboxymethyl-2-hydroxymuconate <=> 5-Carboxy-2-oxohept-3-enedioate (R04379, EC 5.3.3.10). Catalysed by 5-carboxymethyl-2-hydroxymuconate isomerase: DVA44_20825.
4. 5-Carboxy-2-oxohept-3-enedioate => 2-Hydroxyhepta-2,4-dienedioate. 5-Carboxy-2-oxohept-3-enedioate <=> 2-Hydroxyhepta-2,4-dienedioate + CO2 (R04380, EC 4.1.1.68). Catalysed by 5-oxopent-3-ene-1,2,5-tricarboxylate decarboxylase / 2-hydroxyhepta-2,4-diene-1,7-dioate isomerase: DVA44_20810.
5. 2-Hydroxyhepta-2,4-dienedioate => 2-Oxohept-3-enedioate. 2-Oxohept-3-enedioate <=> 2-Hydroxyhepta-2,4-dienedioate (R04134, EC 5.3.3.-). Catalysed by 5-oxopent-3-ene-1,2,5-tricarboxylate decarboxylase / 2-hydroxyhepta-2,4-diene-1,7-dioate isomerase: DVA44_20810.

[Reaction sequence 2]
1. Catechol => cis,cis-Muconate. Catechol + Oxygen <=> cis,cis-Muconate (R00817, EC 1.13.11.1). Catalysed by catechol 1,2-dioxygenase: catA (DVA44_09700).
2. cis,cis-Muconate <=> (S)-5-Oxo-2,5-dihydrofuran-2-acetate (R06989, EC 5.5.1.1). Catalysed by muconate cycloisomerase: DVA44_09690.
3. (S)-5-Oxo-2,5-dihydrofuran-2-acetate <=> 2-Oxo-2,3-dihydrofuran-5-acetate (R06990, EC 5.3.3.4). Catalysed by muconolactone D-isomerase: catC (DVA44_09695).
4. 2-Oxo-2,3-dihydrofuran-5-acetate => 3-Oxoadipate. 2-Oxo-2,3-dihydrofuran-5-acetate + H2O <=> 3-Oxoadipate (R02991, EC 3.1.1.24). Catalysed by 3-oxoadipate enol-lactonase: pcaD (DVA44_09685).

[Further reactions]
  2-Hydroxymuconate <=> gamma-Oxalocrotonate (R03966, EC 5.3.2.6). Catalysed by 4-oxalocrotonate tautomerase: pptA (DVA44_11785).
  Acetaldehyde => Acetyl-CoA. Acetaldehyde + CoA + NAD+ <=> Acetyl-CoA + NADH + H+ (R00228, EC 1.2.1.10). Catalysed by acetaldehyde dehydrogenase / alcohol dehydrogenase: DVA44_10005.
  2-Hydroxy-5-methyl-cis,cis-muconate <=> 2-Oxo-5-methyl-cis-muconate (R05389, EC 5.3.2.6). Catalysed by 4-oxalocrotonate tautomerase: pptA.
  trans-Cinnamate => cis-3-(3-Carboxyethenyl)-3,5-cyclohexadiene-1,2-diol. trans-Cinnamate + Oxygen + NADH + H+ <=> cis-3-(3-Carboxyethenyl)-3,5-cyclohexadiene-1,2-diol + NAD+ (R06783, EC 1.14.12.19). Catalysed by 3-phenylpropionate/trans-cinnamate dioxygenase ferredoxin reductase component: DVA44_04025.
  4-Methylcatechol => 3-Methyl-cis,cis-hexadienedioate. 4-Methylcatechol + Oxygen <=> 3-Methyl-cis,cis-hexadienedioate (R05299, EC 1.13.11.1). Catalysed by catechol 1,2-dioxygenase: catA.
  3-Methyl-cis,cis-hexadienedioate <=> 3-Methylmuconolactone (R09229, EC 5.5.1.1). Catalysed by muconate cycloisomerase: DVA44_09690.
  2-Carboxy-2,5-dihydro-5-oxofuran-2-acetate => 2-Oxo-2,3-dihydrofuran-5-acetate. 2-Carboxy-2,5-dihydro-5-oxofuran-2-acetate <=> 2-Oxo-2,3-dihydrofuran-5-acetate + CO2 (R03470, EC 4.1.1.44). Catalysed by 4-carboxymuconolactone decarboxylase: DVA44_15505.
  Phenol => 4-Hydroxybenzoate. 4-Hydroxybenzoate <=> Phenol + CO2 (R01238, EC 4.1.1.61). Catalysed by vanillate/4-hydroxybenzoate decarboxylase subunit C: DVA44_04900; flavin prenyltransferase: DVA44_04895, DVA44_06845; vanillate/4-hydroxybenzoate decarboxylase subunit D: DVA44_04905.
  4-Hydroxyphenylacetate => 3,4-Dihydroxyphenylacetate. 4-Hydroxyphenylacetate + Oxygen + NADH + H+ <=> 3,4-Dihydroxyphenylacetate + NAD+ + H2O (R02698, EC 1.14.14.9). Catalysed by 4-hydroxyphenylacetate 3-monooxygenase: hpaB (DVA44_20850); flavin reductase (NADH): DVA44_20855.
  Phenylpropanoate => cis-3-(Carboxy-ethyl)-3,5-cyclo-hexadiene-1,2-diol. Phenylpropanoate + Oxygen + NADH + H+ <=> cis-3-(Carboxy-ethyl)-3,5-cyclo-hexadiene-1,2-diol + NAD+ (R06782, EC 1.14.12.19). Catalysed by 3-phenylpropionate/trans-cinnamate dioxygenase ferredoxin reductase component: DVA44_04025.
  1-Hydroxymethylnaphthalene => 1-Naphthaldehyde. 1-Hydroxymethylnaphthalene + NAD+ <=> 1-Naphthaldehyde + NADH + H+ (R06917, EC 1.1.1.1). Catalysed by S-(hydroxymethyl)glutathione dehydrogenase / alcohol dehydrogenase: DVA44_11375, DVA44_23915; acetaldehyde dehydrogenase / alcohol dehydrogenase: DVA44_10005; alcohol dehydrogenase, propanol-preferring: DVA44_12035; alcohol dehydrogenase: fucO (DVA44_23260).
  (2-Naphthyl)methanol => 2-Naphthaldehyde. (2-Naphthyl)methanol + NAD+ <=> 2-Naphthaldehyde + NADH + H+ (R06927, EC 1.1.1.1). Catalysed by S-(hydroxymethyl)glutathione dehydrogenase / alcohol dehydrogenase: DVA44_11375, DVA44_23915; acetaldehyde dehydrogenase / alcohol dehydrogenase: DVA44_10005; alcohol dehydrogenase, propanol-preferring: DVA44_12035; alcohol dehydrogenase: fucO.

Name of this pathway: Degradation of aromatic compounds - Leclercia sp. W17
KEGG pathway lee01220
Class: Pathway map

[Modules complete in this genome]
  Homoprotocatechuate degradation, homoprotocatechuate => 2-oxohept-3-enedioate (M00533)
  Catechol ortho-cleavage, catechol => 3-oxoadipate (M00568)
